NAD metabolism in Escherichia coli KTE128
Subsystem of AGORA2 Escherichia coli KTE128, a genome-scale metabolic model of Escherichia coli KTE128, version 2.01. It holds 20 reactions and 28 genes.

1. L-aspartate oxidase (ASPO1), EC 1.4.3.16
   L-aspartate + H2O + O2 -> Hydrogen peroxide + Ammonium + Oxaloacetate  (cytosol)
   Genes: WP_001094406.1 or WIQ_RS10190
   MetaNetX MNXR81763

2. L-aspartate oxidase (ASPO5), EC 1.4.3.16
   L-aspartate + Fumarate -> H+ + Iminoaspartate + Succinate  (cytosol)

3. quinolinate synthase (QULNS), EC 4.1.99.-
   Dihydroxyacetone phosphate + Iminoaspartate -> 2 H2O + phosphate + quinolinate(2-)  (cytosol)
   Genes: 1169383.3.922.peg
   MetaNetX MNXR84092

4. Nicotinate-Nucleotide Diphosphorylase (Carboxylating) (NNDPR), EC 2.4.2.19
   2 H+ + 5-Phospho-alpha-D-ribose 1-diphosphate + quinolinate(2-) -> CO2 + Nicotinate D-ribonucleotide + Diphosphate  (cytosol)
   Genes: 1169383.3.154.peg
   Rhea 12736; KEGG R03348; MetaNetX MNXR101980

5. Nicotinate-Nucleotide Adenylyltransferase (NNATr), EC 2.7.7.1, 2.7.7.18
   ATP + H+ + Nicotinate D-ribonucleotide -> Deamino-NAD+ + Diphosphate  (cytosol)
   Genes: 1169383.3.809.peg
   Rhea 22863; KEGG R03005; MetaNetX MNXR101978

6. NAD synthase (nh3) (NADS1), EC 6.3.1.5, 6.3.5.1
   ATP + Deamino-NAD+ + Ammonium -> AMP + H+ + NAD+ + Diphosphate  (cytosol)
   Genes: 1169383.3.1940.peg
   Rhea 21191; KEGG R00189; MetaNetX MNXR101897

7. NAD Synthase (Glutamine-Hydrolysing) (NADS2), EC 6.3.5.1
   ATP + Deamino-NAD+ + L-glutamine + H2O -> AMP + L-glutamate + H+ + NAD+ + Diphosphate  (cytosol)
   Genes: WP_000970165.1
   Rhea 24387; KEGG R00257; MetaNetX MNXR97678

8. Nicotinate-nucleotide dimethylbenzimidazole phosphoribosyltransferase (NNDMBRT), EC 2.4.2.21
   5,6-Dimethylbenzimidazole + Nicotinate D-ribonucleotide -> N1-(5-Phospho-alpha-D-ribosyl)-5,6-dimethylbenzimidazole + H+ + Nicotinate  (cytosol)
   Genes: WIQ_RS13065 or WP_001538121.1
   MetaNetX MNXR3837

9. NAPRTase (NAPRT), EC 2.4.2.11
   H+ + Nicotinate + 5-Phospho-alpha-D-ribose 1-diphosphate -> Nicotinate D-ribonucleotide + Diphosphate  (cytosol)
   Genes: WIQ_RS18250 or WP_001305916.1
   MetaNetX MNXR101910

10. Nicotinate D-Ribonucleotide Phosphohydrolase (NT5C), EC 3.1.3.-, 3.1.3.5
   H2O + Nicotinate D-ribonucleotide -> Nicotinate D-ribonucleoside + phosphate  (cytosol)
   Genes: WIQ_RS20645 or WIQ_RS03010
   Rhea 30938; KEGG R03346; MetaNetX MNXR102027

11. nucleotide phosphatase (NP1_r), EC 2.4.2.1
   H+ + Nicotinate + alpha-D-Ribose 1-phosphate <-> Nicotinate D-ribonucleoside + phosphate  (cytosol)
   Genes: WIQ_RS23515 or WP_000224877.1
   MetaNetX MNXR3856

12. L-aspartate oxidase (ASPO6), EC 1.4.3.16
   L-aspartate + O2 -> Hydrogen peroxide + H+ + Iminoaspartate  (cytosol)
   Genes: 1169383.3.2791.peg
   MetaNetX MNXR81767

13. NAD Kinase (NADK), EC 2.7.1.23
   ATP + NAD+ -> ADP + H+ + NADP+  (cytosol)
   Genes: WIQ_RS10015
   Rhea 18632; KEGG R00104; MetaNetX MNXR101882

14. NAD kinase (dTTP) (NADK2), EC 2.7.1.23
   dTTP + NAD+ -> dTDP + H+ + NADP+  (cytosol)
   Genes: WIQ_RS10015
   MetaNetX MNXR94325

15. NADP phosphatase (NADPPPS), EC 3.1.3.-, 3.1.3.1, 3.1.3.2
   H2O + NADP+ -> NAD+ + phosphate  (cytosol)
   Genes: WP_001309561.1

16. nicotinamide-nucleotide adenylyltransferase (NMNAT), EC 2.7.7.1, 2.7.7.18
   ATP + H+ + NMN -> NAD+ + Diphosphate  (cytosol)
   Genes: WIQ_RS23485 or WP_001538019.1 or WIQ_RS19740
   Rhea 21363; KEGG R00137; MetaNetX MNXR95841

17. NMN phosphatase (NMNPH), EC 3.1.3.2
   ADP + H+ + NMN -> ATP + N-Ribosylnicotinamide  (cytosol)
   Genes: WIQ_RS23485 or WIQ_RS23290
   MetaNetX MNXR4644

18. Purine-Nucleoside Phosphorylase (PNP), EC 2.4.2.-, 2.4.2.1
   phosphate + N-Ribosylnicotinamide <-> H+ + Nicotinamide + alpha-D-Ribose 1-phosphate  (cytosol)
   Genes: WIQ_RS23515 or WP_000224877.1
   KEGG R02294; MetaNetX MNXR103048

19. nicotinamidase (NNAM), EC 3.5.1.19
   H2O + Nicotinamide -> Nicotinate + Ammonium  (cytosol)
   Genes: WIQ_RS14190
   MetaNetX MNXR83458

20. NAD(P) transhydrogenase (B-specific) (THD1), EC 1.6.1.1
   NAD+ + NADPH <-> NADH + NADP+  (cytosol)
   Genes: (WIQ_RS02905 or WP_001120810.1) or WIQ_RS15015 or (WP_000014036.1 or WIQ_RS15020)
   MetaNetX MNXR3771

Genes: WP_001094406.1, WIQ_RS10190, 1169383.3.2791.peg, WIQ_RS10015, WP_001309561.1, 1169383.3.1940.peg, WP_000970165.1, WIQ_RS18250, WP_001305916.1, WIQ_RS23485, WP_001538019.1, WIQ_RS19740, WIQ_RS23290, WIQ_RS14190, 1169383.3.809.peg, WIQ_RS13065, WP_001538121.1, 1169383.3.154.peg, WIQ_RS23515, WP_000224877.1, WIQ_RS20645, WIQ_RS03010, 1169383.3.922.peg, WIQ_RS02905, WP_001120810.1, WIQ_RS15015, WP_000014036.1, WIQ_RS15020